Butanoate metabolism in an organism or community that the file does not name
Subsystem of ZS_bin_21_pep (JianfengLiu1/Biohydrogen_GEMs_iMeta), a genome-scale metabolic model of an organism or community that the file does not name. It holds 6 reactions and 5 genes.
The model file names no subsystems; reactions are grouped by the subsystem or pathway that their identifiers have in BiGG, VMH, KEGG or MetaCyc, so a group may be only a fragment of its pathway.

1. AAAN
   Acetaldehyde + Acetyl-CoA + H+ + NADH <=> S-acetoin + CoA + NAD+  (cytosol)
   Genes: ZS_bin_21_GM000313

2. ACTD_1
   Diacetyl + NADH + H+ => R Acetoin + NAD+  (cytosol)
   Genes: ZS_bin_21_GM001020

3. 3-HYDROXYBUTYRATE-DEHYDROGENASE-RXN, EC 1.1.1.30
   (R)-3-Hydroxybutanoate + NAD+ <=> Acetoacetate + H+ + NADH  (cytosol)
   Genes: ZS_bin_21_GM000050 or ZS_bin_21_GM000791
   Rhea 20521, 20522; KEGG R01361; MetaNetX MNXR96232

4. 3-Hydroxybutanoyl-CoA:NADP+ oxidoreductase, EC 1.1.1.157, 1.1.1.35
   Acetoacetyl-CoA + H+ + NADPH <=> (S)-3-Hydroxybutanoyl-CoA + NADP+  (cytosol)
   Genes: ZS_bin_21_GM000962
   Rhea 16197, 16198; KEGG R01976; MetaNetX MNXR100565

5. HCO3 equilibration reaction, EC 4.2.1.1
   CO2 + H2O <=> H+ + Bicarbonate  (cytosol)
   Genes: none (spontaneous)
   Rhea 10748, 10749; KEGG R00132, R10092; MetaNetX MNXR100482

6. SAOR
   Diacetyl + NADH + H+ => S-acetoin + NAD+  (cytosol)
   Genes: ZS_bin_21_GM001020